CoA synthesis in Enterococcus faecalis CH19
Subsystem of AGORA2 Enterococcus faecalis CH19, a genome-scale metabolic model of Enterococcus faecalis CH19, version 2.01. It holds 11 reactions and 11 genes.

1. acyl-carrier protein synthase (ACPS1), EC 2.7.8.7
   apoprotein + CoA → acyl carrier protein + H+ + adenosine 3,5-bismonophosphate(4-)  (cytosol)
   Genes: UCS_RS07985

2. 3-methyl-2-oxobutanoate hydroxymethyltransferase (MOHMT), EC 2.1.2.11
   3-methyl-2-oxobutanoate + H2O + 5,10-Methylenetetrahydrofolate → 2-Dehydropantoate + 5,6,7,8-Tetrahydrofolate  (cytosol)
   Genes: 1158627.3.1727.peg

3. 2-dehydropantoate 2-reductase (DPR), EC 1.1.1.169
   2-Dehydropantoate + H+ + NADPH → NADP+ + (R)-Pantoate  (cytosol)
   Genes: 1158627.3.1544.peg or 1158627.3.2165.peg

4. pantothenate synthase (PANTS), EC 6.3.2.1
   beta-alanine + ATP + (R)-Pantoate → AMP + H+ + (R)-Pantothenate + Diphosphate  (cytosol)
   Genes: 1158627.3.1726.peg

5. Pantothenate Kinase (PNTK), EC 2.7.1.33
   ATP + (R)-Pantothenate → D-4-Phosphopantothenate + ADP + H+  (cytosol)
   Genes: 1158627.3.191_7.peg

6. Phosphopantothenate-Cysteine Ligase (PPNCL3), EC 6.3.2.-, 6.3.2.5
   D-4-Phosphopantothenate + ATP + L-cysteine → N-((R)-4-Phosphopantothenoyl)-L-cysteine + AMP + H+ + Diphosphate  (cytosol)
   Genes: UCS_RS15595

7. Phosphopantothenoylcysteine Decarboxylase (PPCDC), EC 4.1.1.36
   N-((R)-4-Phosphopantothenoyl)-L-cysteine + H+ → CO2 + Pantetheine 4-phosphate  (cytosol)
   Genes: 1158627.3.2334.peg

8. Phosphopantetheine Adenylyltransferase (Ec 2.7.7.3) (PTPAT)
   ATP + H+ + Pantetheine 4-phosphate → Dephospho-CoA + Diphosphate  (cytosol)
   Genes: 1158627.3.2171_15.peg

9. Dephospho Coenzyme A Kinase (DPCOAK), EC 2.7.1.24
   ATP + Dephospho-CoA → ADP + CoA + H+  (cytosol)
   Genes: 1158627.3.867_12.peg

10. ATP:Pantothenate 4-Phosphotransferase (r0578), EC 2.7.1.33
   ATP + pantetheine ⇌ ADP + H+ + Pantetheine 4-phosphate  (cytosol)
   Genes: 1158627.3.191_7.peg

11. (R)-4-Phosphopantothenate:L-Cysteine Ligase Ec:6.3.2.5 (r0671)
   D-4-Phosphopantothenate + CTP + L-cysteine → N-((R)-4-Phosphopantothenoyl)-L-cysteine + CMP + H+ + Diphosphate  (cytosol)
   Genes: 1158627.3.2333.peg

Genes: UCS_RS07985, 1158627.3.867_12.peg, 1158627.3.1544.peg, 1158627.3.2165.peg, 1158627.3.1727.peg, 1158627.3.1726.peg, 1158627.3.191_7.peg, 1158627.3.2334.peg, UCS_RS15595, 1158627.3.2171_15.peg, 1158627.3.2333.peg